# Metabolic pathways - Ruania halotolerans (part 2 of 6)
KEGG pathway rhal01100
Organism: Ruania halotolerans (Prokaryotes > Bacteria > Actinomycetota > Ruania)
Projected from a reference pathway through KEGG orthologs, so not all of it need apply to this organism.

Pantothenate biosynthesis, valine/L-aspartate => pantothenate (module M00119, complete in this genome)
Step 2: 3-Methyl-2-oxobutanoic acid <=> 2-Dehydropantoate. 5,10-Methylenetetrahydrofolate + 3-Methyl-2-oxobutanoic acid + H2O <=> Tetrahydrofolate + 2-Dehydropantoate (R01226, EC 2.1.2.11). Catalysed by 3-methyl-2-oxobutanoate hydroxymethyltransferase: panB (LQF10_10225).
Step 3: 2-Dehydropantoate <=> (R)-Pantoate. (R)-Pantoate + NADP+ <=> 2-Dehydropantoate + NADPH + H+ (R02472, EC 1.1.1.169). Catalysed by 2-dehydropantoate 2-reductase: LQF10_15635.
Step 4: New starting compound: L-Aspartate <=> beta-Alanine. L-Aspartate <=> beta-Alanine + CO2 (R00489, EC 4.1.1.11). Catalysed by aspartate 1-decarboxylase: LQF10_03440.
Step 5: (R)-Pantoate + beta-Alanine <=> Pantothenate. ATP + (R)-Pantoate + beta-Alanine <=> AMP + Diphosphate + Pantothenate (R02473, EC 6.3.2.1). Catalysed by pantoate--beta-alanine ligase: panC (LQF10_03435).

Pentose phosphate pathway, non-oxidative phase, fructose-6P => ribose-5P (module M00007, complete in this genome)
Step 1: D-Fructose 6-phosphate + D-Glyceraldehyde 3-phosphate <=> D-Erythrose 4-phosphate + D-Xylulose 5-phosphate (R01067, EC 2.2.1.1). Catalysed by transketolase: tkt (LQF10_08635).
Step 2: D-Erythrose 4-phosphate + D-Fructose 6-phosphate <=> Sedoheptulose 7-phosphate + D-Glyceraldehyde 3-phosphate. Sedoheptulose 7-phosphate + D-Glyceraldehyde 3-phosphate <=> D-Erythrose 4-phosphate + D-Fructose 6-phosphate (R08575, EC 2.2.1.2). Catalysed by transaldolase: tal (LQF10_08630).
Step 3: Sedoheptulose 7-phosphate + D-Glyceraldehyde 3-phosphate <=> D-Ribose 5-phosphate + D-Xylulose 5-phosphate (R01641, EC 2.2.1.1). Catalysed by transketolase: tkt.
Step 4: D-Xylulose 5-phosphate <=> D-Ribulose 5-phosphate. D-Ribulose 5-phosphate <=> D-Xylulose 5-phosphate (R01529, EC 5.1.3.1). Catalysed by ribulose-phosphate 3-epimerase: rpe (LQF10_09410).
Step 5: D-Ribulose 5-phosphate <=> D-Ribose 5-phosphate. D-Ribose 5-phosphate <=> D-Ribulose 5-phosphate (R01056, EC 5.3.1.6). Catalysed by ribose 5-phosphate isomerase B: LQF10_01990, LQF10_12630.

Coenzyme A biosynthesis, pantothenate => CoA (module M00120, complete in this genome)
Step 1: Pantothenate <=> D-4'-Phosphopantothenate. ATP + Pantothenate <=> ADP + D-4'-Phosphopantothenate (R03018, EC 2.7.1.33). Catalysed by type I pantothenate kinase: coaA (LQF10_14880).
Step 2: D-4'-Phosphopantothenate <=> (R)-4'-Phosphopantothenoyl-L-cysteine. CTP + D-4'-Phosphopantothenate + L-Cysteine <=> CMP + Diphosphate + (R)-4'-Phosphopantothenoyl-L-cysteine (R04231, EC 6.3.2.5). Catalysed by phosphopantothenoylcysteine decarboxylase / phosphopantothenate---cysteine ligase: LQF10_09475.
Step 3: (R)-4'-Phosphopantothenoyl-L-cysteine <=> Pantetheine 4'-phosphate. (R)-4'-Phosphopantothenoyl-L-cysteine <=> Pantetheine 4'-phosphate + CO2 (R03269, EC 4.1.1.36). Catalysed by phosphopantothenoylcysteine decarboxylase / phosphopantothenate---cysteine ligase: LQF10_09475.
Step 4: Pantetheine 4'-phosphate <=> Dephospho-CoA. ATP + Pantetheine 4'-phosphate <=> Diphosphate + Dephospho-CoA (R03035, EC 2.7.7.3). Catalysed by pantetheine-phosphate adenylyltransferase: coaD (LQF10_07025).
Step 5: Dephospho-CoA <=> CoA. ATP + Dephospho-CoA <=> ADP + CoA (R00130, EC 2.7.1.24). Catalysed by dephospho-CoA kinase: coaE (LQF10_08460).

Galactonate degradation, De Ley-Doudoroff pathway, galactonate => glycerate-3P (module M00552, complete in this genome)
Step 1: D-Galactonate <=> 2-Dehydro-3-deoxy-D-galactonate. D-Galactonate <=> 2-Dehydro-3-deoxy-D-galactonate + H2O (R03033, EC 4.2.1.6). Catalysed by galactonate dehydratase: dgoD (LQF10_18905).
Step 2: 2-Dehydro-3-deoxy-D-galactonate <=> 2-Dehydro-3-deoxy-6-phospho-D-galactonate. ATP + 2-Dehydro-3-deoxy-D-galactonate <=> ADP + 2-Dehydro-3-deoxy-6-phospho-D-galactonate (R03387, EC 2.7.1.58). Catalysed by 2-dehydro-3-deoxygalactonokinase: LQF10_01085.
Step 3: 2-Dehydro-3-deoxy-6-phospho-D-galactonate <=> D-Glyceraldehyde 3-phosphate. 2-Dehydro-3-deoxy-6-phospho-D-galactonate <=> Pyruvate + D-Glyceraldehyde 3-phosphate (R01064, EC 4.1.2.21). Catalysed by 2-dehydro-3-deoxyphosphogalactonate aldolase: LQF10_01080.
Step 4: D-Glyceraldehyde 3-phosphate <=> 3-Phospho-D-glyceroyl phosphate. Reaction R01061 (gap), as in step 2 of module M00002.
Step 5: 3-Phospho-D-glyceroyl phosphate <=> 3-Phospho-D-glycerate. Reaction R01512 (LQF10_08590), as in step 3 of module M00002.

Adenine ribonucleotide biosynthesis, IMP => ADP,ATP (module M00049, complete in this genome)
Step 1: IMP <=> N6-(1,2-Dicarboxyethyl)-AMP. GTP + IMP + L-Aspartate <=> GDP + Orthophosphate + N6-(1,2-Dicarboxyethyl)-AMP (R01135, EC 6.3.4.4). Catalysed by adenylosuccinate synthase: LQF10_16695.
Step 2: N6-(1,2-Dicarboxyethyl)-AMP <=> AMP. N6-(1,2-Dicarboxyethyl)-AMP <=> Fumarate + AMP (R01083, EC 4.3.2.2). Catalysed by adenylosuccinate lyase: purB.
Step 3: AMP <=> ADP. ATP + AMP <=> 2 ADP (R00127, EC 2.7.4.3). Catalysed by adenylate kinase: LQF10_15050.
Step 4: ADP <=> ATP. ATP + NDP <=> ADP + Nucleoside triphosphate (R00331, EC 2.7.4.6). Catalysed by nucleoside-diphosphate kinase: ndk.

UDP-Glc biosynthesis, Glc => UDP-Glc (module M00549, complete in this genome)
Step 1: alpha-D-Glucose <=> alpha-D-Glucose 6-phosphate. ATP + alpha-D-Glucose <=> ADP + alpha-D-Glucose 6-phosphate (R01786, EC 2.7.1.2). Catalysed by glucokinase: LQF10_03990, LQF10_11030, LQF10_18950. Alternatively: Polyphosphate + alpha-D-Glucose <=> Polyphosphate + alpha-D-Glucose 6-phosphate (R02189, EC 2.7.1.63). Catalysed by polyphosphate glucokinase: LQF10_10240, LQF10_14940.
Step 2: alpha-D-Glucose 6-phosphate <=> D-Glucose 1-phosphate. D-Glucose 1-phosphate <=> alpha-D-Glucose 6-phosphate (R00959, EC 5.4.2.2). Catalysed by phosphoglucomutase: pgm (LQF10_02200).
Step 3: D-Glucose 1-phosphate <=> UDP-glucose. UTP + D-Glucose 1-phosphate <=> Diphosphate + UDP-glucose (R00289, EC 2.7.7.9). Catalysed by UTP--glucose-1-phosphate uridylyltransferase: LQF10_04130.

Glycine cleavage system (module M00621, complete in this genome)
Step 1: Glycine + Lipoylprotein <=> [Protein]-S8-aminomethyldihydrolipoyllysine + CO2 (R03425, EC 1.4.4.2). Catalysed by glycine cleavage system P protein (glycine dehydrogenase): gcvP (LQF10_01395).
Step 2: [Protein]-S8-aminomethyldihydrolipoyllysine + Tetrahydrofolate <=> Dihydrolipoylprotein + 5,10-Methylenetetrahydrofolate + Ammonia (R04125, EC 2.1.2.10). Catalysed by glycine cleavage system T protein (aminomethyltransferase): LQF10_01405.
Step 3: Dihydrolipoylprotein <=> Lipoylprotein. Dihydrolipoylprotein + NAD+ <=> Lipoylprotein + NADH + H+ (R03815, EC 1.8.1.4). Catalysed by dihydrolipoyl dehydrogenase: lpdA.
Step 4: From the substrate of step 2: Glycine + Tetrahydrofolate <=> Ammonia + 5,10-Methylenetetrahydrofolate. Glycine + Tetrahydrofolate + NAD+ <=> 5,10-Methylenetetrahydrofolate + Ammonia + CO2 + NADH + H+ (R01221, EC 1.4.1.27). Catalysed by glycine cleavage system P protein (glycine dehydrogenase): gcvP; dihydrolipoyl dehydrogenase: lpdA; glycine cleavage system T protein (aminomethyltransferase): LQF10_01405; glycine cleavage system H protein: gcvH (LQF10_01400).

Galactose degradation, Leloir pathway, galactose => alpha-D-glucose-1P (module M00632, complete in this genome)
Step 1: D-Galactose <=> alpha-D-Galactose (R10619, EC 5.1.3.3). Catalysed by aldose 1-epimerase: LQF10_05910, LQF10_16480.
Step 2: alpha-D-Galactose <=> alpha-D-Galactose 1-phosphate. ATP + alpha-D-Galactose <=> ADP + alpha-D-Galactose 1-phosphate (R01092, EC 2.7.1.6). Catalysed by galactokinase: galK (LQF10_14390).
Step 3: alpha-D-Galactose 1-phosphate + UDP-glucose <=> UDP-alpha-D-galactose + D-Glucose 1-phosphate. UDP-glucose + alpha-D-Galactose 1-phosphate <=> D-Glucose 1-phosphate + UDP-alpha-D-galactose (R00955, EC 2.7.7.12). Catalysed by UDPglucose--hexose-1-phosphate uridylyltransferase: galT (LQF10_14385).
Step 4: UDP-alpha-D-galactose <=> UDP-glucose. UDP-glucose <=> UDP-alpha-D-galactose (R00291, EC 5.1.3.2). Catalysed by UDP-glucose 4-epimerase: galE (LQF10_14895), galE (LQF10_16300).

Leucine biosynthesis, 2-oxoisovalerate => 2-oxoisocaproate (module M00432, complete in this genome)
Step 1: 3-Methyl-2-oxobutanoic acid + Acetyl-CoA <=> alpha-Isopropylmalate. alpha-Isopropylmalate + CoA <=> Acetyl-CoA + 3-Methyl-2-oxobutanoic acid + H2O (R01213, EC 2.3.3.13). Catalysed by 2-isopropylmalate synthase: cimA (LQF10_06505), leuA (LQF10_10555).
Step 2: alpha-Isopropylmalate => (2R,3S)-3-Isopropylmalate. alpha-Isopropylmalate <=> 2-Isopropylmaleate + H2O (R03968, EC 4.2.1.33). Catalysed by 3-isopropylmalate/(R)-2-methylmalate dehydratase large subunit: leuC (LQF10_06905); 3-isopropylmalate/(R)-2-methylmalate dehydratase small subunit: leuD (LQF10_06910). Then: (2R,3S)-3-Isopropylmalate <=> 2-Isopropylmaleate + H2O (R04001, EC 4.2.1.33). Catalysed by 3-isopropylmalate/(R)-2-methylmalate dehydratase large subunit: leuC; 3-isopropylmalate/(R)-2-methylmalate dehydratase small subunit: leuD.
Step 3: (2R,3S)-3-Isopropylmalate <=> 4-Methyl-2-oxopentanoate. (2R,3S)-3-Isopropylmalate + NAD+ <=> (2S)-2-Isopropyl-3-oxosuccinate + NADH + H+ (R04426, EC 1.1.1.85). Catalysed by 3-isopropylmalate dehydrogenase: LQF10_06490. Then: 4-Methyl-2-oxopentanoate + CO2 <=> (2S)-2-Isopropyl-3-oxosuccinate (R01652). Non-enzymatic.

Lipoic acid biosynthesis, plants and bacteria, octanoyl-ACP => dihydrolipoyl-E2/H (module M00881, complete in this genome)
Step 1: Octanoyl-[acp] <=> [Lipoyl-carrier protein E2]-N6-octanoyl-L-lysine. Octanoyl-[acp] + Lipoyl-carrier protein E2 <=> [Lipoyl-carrier protein E2]-N6-octanoyl-L-lysine + Acyl-carrier protein (R12427, EC 2.3.1.181). Catalysed by lipoyl(octanoyl) transferase: lipB (LQF10_10170).
Step 2: [Lipoyl-carrier protein E2]-N6-octanoyl-L-lysine <=> Enzyme N6-(dihydrolipoyl)lysine. [Lipoyl-carrier protein E2]-N6-octanoyl-L-lysine + [Fe-S] cluster scaffold protein carrying a [4Fe-4S]2+ cluster + 2 S-Adenosyl-L-methionine + 2 Reduced [2Fe-2S] ferredoxin + 8 H+ <=> Enzyme N6-(dihydrolipoyl)lysine + [Fe-S] cluster scaffold protein + 2 Hydrogen sulfide + 4 Fe2+ + 2 L-Methionine + 2 5'-Deoxyadenosine + 2 Oxidized [2Fe-2S] ferredoxin (R12423, EC 2.8.1.8). Catalysed by lipoyl synthase: lipA (LQF10_10175).
Step 3: From the substrate of step 1: Octanoyl-[acp] <=> [Glycine cleavage system H]-N6-octanoyl-L-lysine. Octanoyl-[acp] + Glycine cleavage system H <=> [Glycine cleavage system H]-N6-octanoyl-L-lysine + Acyl-carrier protein (R12428, EC 2.3.1.181). Catalysed by lipoyl(octanoyl) transferase: lipB.
Step 4: [Glycine cleavage system H]-N6-octanoyl-L-lysine <=> Dihydrolipoylprotein. [Glycine cleavage system H]-N6-octanoyl-L-lysine + [Fe-S] cluster scaffold protein carrying a [4Fe-4S]2+ cluster + 2 S-Adenosyl-L-methionine + 2 Reduced [2Fe-2S] ferredoxin + 8 H+ <=> Dihydrolipoylprotein + [Fe-S] cluster scaffold protein + 2 Hydrogen sulfide + 4 Fe2+ + 2 L-Methionine + 2 5'-Deoxyadenosine + 2 Oxidized [2Fe-2S] ferredoxin (R12424, EC 2.8.1.8). Catalysed by lipoyl synthase: lipA.

Serine biosynthesis, glycerate-3P => serine (module M00020, complete in this genome)
Step 1: 3-Phospho-D-glycerate <=> 3-Phosphonooxypyruvate. 3-Phospho-D-glycerate + NAD+ <=> 3-Phosphonooxypyruvate + NADH + H+ (R01513, EC 1.1.1.95). Catalysed by D-3-phosphoglycerate dehydrogenase / 2-oxoglutarate reductase: serA (LQF10_11720).
Step 2: 3-Phosphonooxypyruvate <=> O-Phospho-L-serine. O-Phospho-L-serine + 2-Oxoglutarate <=> 3-Phosphonooxypyruvate + L-Glutamate (R04173, EC 2.6.1.52). Catalysed by phosphoserine aminotransferase: serC (LQF10_04055).
Step 3: O-Phospho-L-serine <=> L-Serine. O-Phospho-L-serine + H2O <=> L-Serine + Orthophosphate (R00582, EC 3.1.3.3). Catalysed by phosphoserine phosphatase: serB (LQF10_11115).

C10-C20 isoprenoid biosynthesis, bacteria (module M00364, complete in this genome)
Step 1: Dimethylallyl diphosphate + Isopentenyl diphosphate <=> Geranyl diphosphate. Dimethylallyl diphosphate + Isopentenyl diphosphate <=> Diphosphate + Geranyl diphosphate (R01658, EC 2.5.1.1). Catalysed by geranylgeranyl diphosphate synthase, type I: LQF10_10000; geranylgeranyl diphosphate synthase, type II: LQF10_01795.
Step 2: Geranyl diphosphate + Isopentenyl diphosphate <=> trans,trans-Farnesyl diphosphate. Geranyl diphosphate + Isopentenyl diphosphate <=> Diphosphate + trans,trans-Farnesyl diphosphate (R02003, EC 2.5.1.10). Catalysed by geranylgeranyl diphosphate synthase, type I: LQF10_10000; geranylgeranyl diphosphate synthase, type II: LQF10_01795.
Step 3: trans,trans-Farnesyl diphosphate + Isopentenyl diphosphate <=> Geranylgeranyl diphosphate. trans,trans-Farnesyl diphosphate + Isopentenyl diphosphate <=> Diphosphate + Geranylgeranyl diphosphate (R02061, EC 2.5.1.29). Catalysed by geranylgeranyl diphosphate synthase, type I: LQF10_10000; geranylgeranyl diphosphate synthase, type II: LQF10_01795.

Proline biosynthesis, glutamate => proline (module M00015, complete in this genome)
Step 1: L-Glutamate <=> L-Glutamyl 5-phosphate. ATP + L-Glutamate <=> ADP + L-Glutamyl 5-phosphate (R00239, EC 2.7.2.11). Catalysed by glutamate 5-kinase: proB (LQF10_07205).
Step 2: L-Glutamyl 5-phosphate <=> L-Glutamate 5-semialdehyde. L-Glutamate 5-semialdehyde + Orthophosphate + NADP+ <=> L-Glutamyl 5-phosphate + NADPH + H+ (R03313, EC 1.2.1.41). Catalysed by glutamate-5-semialdehyde dehydrogenase: LQF10_07225.
Step 3: L-Glutamate 5-semialdehyde <=> (S)-1-Pyrroline-5-carboxylate. L-Glutamate 5-semialdehyde <=> (S)-1-Pyrroline-5-carboxylate + H2O (R03314). Non-enzymatic.
Step 4: (S)-1-Pyrroline-5-carboxylate <=> L-Proline. L-Proline + NADP+ <=> (S)-1-Pyrroline-5-carboxylate + NADPH + H+ (R01251, EC 1.5.1.2). Catalysed by pyrroline-5-carboxylate reductase: proC (LQF10_15585).

Arginine biosynthesis, ornithine => arginine (module M00844, complete in this genome)
Step 1: Carbamoyl phosphate + L-Ornithine <=> L-Citrulline. Carbamoyl phosphate + L-Ornithine <=> Orthophosphate + L-Citrulline (R01398, EC 2.1.3.3). Catalysed by ornithine carbamoyltransferase: argF (LQF10_11340).
Step 2: L-Citrulline + L-Aspartate <=> N-(L-Arginino)succinate. ATP + L-Citrulline + L-Aspartate <=> AMP + Diphosphate + N-(L-Arginino)succinate (R01954, EC 6.3.4.5). Catalysed by argininosuccinate synthase: argG (LQF10_11330).
Step 3: N-(L-Arginino)succinate <=> L-Arginine + Fumarate. N-(L-Arginino)succinate <=> Fumarate + L-Arginine (R01086, EC 4.3.2.1). Catalysed by argininosuccinate lyase: argH (LQF10_11325).

GDP-Man biosynthesis, Fru-6P => GDP-Man (module M01000, complete in this genome)
Step 1: D-Fructose 6-phosphate <=> D-Mannose 6-phosphate. D-Mannose 6-phosphate <=> D-Fructose 6-phosphate (R00772, EC 5.3.1.8). Catalysed by mannose-6-phosphate isomerase: LQF10_03995, manA (LQF10_05480), LQF10_07925.
Step 2: D-Mannose 6-phosphate <=> D-Mannose 1-phosphate (R01818, EC 5.4.2.8). Catalysed by phosphomannomutase: LQF10_05515, LQF10_14230.
Step 3: D-Mannose 1-phosphate <=> GDP-mannose. GTP + D-Mannose 1-phosphate <=> Diphosphate + GDP-mannose (R00885, EC 2.7.7.13). Catalysed by mannose-1-phosphate guanylyltransferase: LQF10_14370.

Cysteine biosynthesis, serine => cysteine (module M00021, complete in this genome)
Step 1: L-Serine <=> O-Acetyl-L-serine. L-Serine + Acetyl-CoA <=> O-Acetyl-L-serine + CoA (R00586, EC 2.3.1.30). Catalysed by serine O-acetyltransferase: cysE (LQF10_12615).
Step 2: O-Acetyl-L-serine + Hydrogen sulfide <=> L-Cysteine. O-Acetyl-L-serine + Hydrogen sulfide <=> L-Cysteine + Acetate (R00897, EC 2.5.1.47). Catalysed by cysteine synthase: cysK (LQF10_12610), LQF10_15695.

Phosphate acetyltransferase-acetate kinase pathway, acetyl-CoA => acetate (module M00579, complete in this genome)
Step 1: Acetyl-CoA <=> Acetyl phosphate. Acetyl-CoA + Orthophosphate <=> CoA + Acetyl phosphate (R00230, EC 2.3.1.8). Catalysed by phosphate acetyltransferase: pta (LQF10_14645).
Step 2: Acetyl phosphate <=> Acetate. ATP + Acetate <=> ADP + Acetyl phosphate (R00315, EC 2.7.2.1). Catalysed by acetate kinase: LQF10_14650.

Proline degradation, proline => glutamate (module M00970, complete in this genome)
Step 1: L-Proline <=> (S)-1-Pyrroline-5-carboxylate. L-Proline + Quinone <=> (S)-1-Pyrroline-5-carboxylate + Hydroquinone (R01253, EC 1.5.5.2). Catalysed by RHH-type transcriptional regulator, proline utilization regulon repressor / proline dehydrogenase / delta 1-pyrroline-5-carboxylate dehydrogenase: LQF10_13950, LQF10_18410.
Step 2: (S)-1-Pyrroline-5-carboxylate <=> L-Glutamate 5-semialdehyde. L-Glutamate 5-semialdehyde <=> (S)-1-Pyrroline-5-carboxylate + H2O (R03314). Non-enzymatic.
Step 3: L-Glutamate 5-semialdehyde <=> L-Glutamate. L-Glutamate 5-semialdehyde + NADP+ + H2O <=> L-Glutamate + NADPH + H+ (R13148, EC 1.2.1.88). Catalysed by RHH-type transcriptional regulator, proline utilization regulon repressor / proline dehydrogenase / delta 1-pyrroline-5-carboxylate dehydrogenase: LQF10_13950, LQF10_18410.

beta-Oxidation (module M00087, partly present)
Step 1: Palmitoyl-CoA <=> trans-Hexadec-2-enoyl-CoA. Palmitoyl-CoA + FAD <=> trans-Hexadec-2-enoyl-CoA + FADH2 (R01279, EC 1.3.3.6). Catalysed by acyl-CoA oxidase: LQF10_16565.
Step 2: trans-Hexadec-2-enoyl-CoA <=> (S)-3-Hydroxyhexadecanoyl-CoA. Reaction R04738. No gene is listed for this step.
Step 3: (S)-3-Hydroxyhexadecanoyl-CoA <=> 3-Oxopalmitoyl-CoA. Reaction R04737. No gene is listed for this step.
Step 4: 3-Oxopalmitoyl-CoA <=> Tetradecanoyl-CoA + Acetyl-CoA. Tetradecanoyl-CoA + Acetyl-CoA <=> CoA + 3-Oxopalmitoyl-CoA (R03991, EC 2.3.1.16). Catalysed by acetyl-CoA acyltransferase: LQF10_09840.
Step 5: Tetradecanoyl-CoA <=> trans-Tetradec-2-enoyl-CoA. Tetradecanoyl-CoA + FAD <=> trans-Tetradec-2-enoyl-CoA + FADH2 (R03990, EC 1.3.3.6). Catalysed by acyl-CoA oxidase: LQF10_16565.
Step 6: trans-Tetradec-2-enoyl-CoA <=> (S)-3-Hydroxytetradecanoyl-CoA. Reaction R04740. No gene is listed for this step.
Step 7: (S)-3-Hydroxytetradecanoyl-CoA <=> 3-Oxotetradecanoyl-CoA. Reaction R04739. No gene is listed for this step.
Step 8: 3-Oxotetradecanoyl-CoA <=> Lauroyl-CoA + Acetyl-CoA. Lauroyl-CoA + Acetyl-CoA <=> CoA + 3-Oxotetradecanoyl-CoA (R03858, EC 2.3.1.16). Catalysed by acetyl-CoA acyltransferase: LQF10_09840.
Step 9: Lauroyl-CoA <=> 2-trans-Dodecenoyl-CoA. Lauroyl-CoA + FAD <=> 2-trans-Dodecenoyl-CoA + FADH2 (R03857, EC 1.3.3.6). Catalysed by acyl-CoA oxidase: LQF10_16565.
Step 10: 2-trans-Dodecenoyl-CoA <=> (S)-3-Hydroxydodecanoyl-CoA. Reaction R04170. No gene is listed for this step.
Step 11: (S)-3-Hydroxydodecanoyl-CoA <=> 3-Oxododecanoyl-CoA. Reaction R04741. No gene is listed for this step.
Step 12: 3-Oxododecanoyl-CoA <=> Decanoyl-CoA + Acetyl-CoA. Decanoyl-CoA + Acetyl-CoA <=> CoA + 3-Oxododecanoyl-CoA (R04742, EC 2.3.1.16). Catalysed by acetyl-CoA acyltransferase: LQF10_09840.
Step 13: Decanoyl-CoA <=> trans-Dec-2-enoyl-CoA. Decanoyl-CoA + FAD <=> trans-Dec-2-enoyl-CoA + FADH2 (R04754, EC 1.3.3.6). Catalysed by acyl-CoA oxidase: LQF10_16565.
Step 14: trans-Dec-2-enoyl-CoA <=> (S)-Hydroxydecanoyl-CoA. Reaction R04744. No gene is listed for this step.
Step 15: (S)-Hydroxydecanoyl-CoA <=> 3-Oxodecanoyl-CoA. Reaction R04743. No gene is listed for this step.
Step 16: 3-Oxodecanoyl-CoA <=> Octanoyl-CoA + Acetyl-CoA. Octanoyl-CoA + Acetyl-CoA <=> CoA + 3-Oxodecanoyl-CoA (R03778, EC 2.3.1.16). Catalysed by acetyl-CoA acyltransferase: LQF10_09840.
Step 17: Octanoyl-CoA <=> trans-Oct-2-enoyl-CoA. Octanoyl-CoA + FAD <=> trans-Oct-2-enoyl-CoA + FADH2 (R03777, EC 1.3.3.6). Catalysed by acyl-CoA oxidase: LQF10_16565.
Step 18: trans-Oct-2-enoyl-CoA <=> (S)-3-Hydroxyoctanoyl-CoA. Reaction R04746. No gene is listed for this step.
Step 19: (S)-3-Hydroxyoctanoyl-CoA <=> 3-Oxooctanoyl-CoA. Reaction R04745. No gene is listed for this step.
Step 20: 3-Oxooctanoyl-CoA <=> Hexanoyl-CoA + Acetyl-CoA. Hexanoyl-CoA + Acetyl-CoA <=> CoA + 3-Oxooctanoyl-CoA (R04747, EC 2.3.1.16). Catalysed by acetyl-CoA acyltransferase: LQF10_09840.
Step 21: Hexanoyl-CoA <=> trans-Hex-2-enoyl-CoA. Hexanoyl-CoA + FAD <=> trans-Hex-2-enoyl-CoA + FADH2 (R04751, EC 1.3.3.6). Catalysed by acyl-CoA oxidase: LQF10_16565.
Step 22: trans-Hex-2-enoyl-CoA <=> (S)-Hydroxyhexanoyl-CoA. Reaction R04749. No gene is listed for this step.
Step 23: (S)-Hydroxyhexanoyl-CoA <=> 3-Oxohexanoyl-CoA. Reaction R04748. No gene is listed for this step.
Step 24: 3-Oxohexanoyl-CoA <=> Butanoyl-CoA + Acetyl-CoA. Acetyl-CoA + Butanoyl-CoA <=> CoA + 3-Oxohexanoyl-CoA (R01177, EC 2.3.1.16, 2.3.1.9). Catalysed by acetyl-CoA C-acetyltransferase: LQF10_16575, LQF10_17435; acetyl-CoA acyltransferase: LQF10_09840.
Step 25: Butanoyl-CoA <=> Crotonoyl-CoA. Butanoyl-CoA + FAD <=> FADH2 + Crotonoyl-CoA (R01175, EC 1.3.3.6). Catalysed by acyl-CoA oxidase: LQF10_16565.
Step 26: Crotonoyl-CoA <=> (S)-3-Hydroxybutanoyl-CoA. Reaction R03026. No gene is listed for this step.
Step 27: (S)-3-Hydroxybutanoyl-CoA <=> Acetoacetyl-CoA. Reaction R01975. No gene is listed for this step.
Step 28: Acetoacetyl-CoA <=> Acetyl-CoA. 2 Acetyl-CoA <=> CoA + Acetoacetyl-CoA (R00238, EC 2.3.1.16, 2.3.1.9). Catalysed by acetyl-CoA C-acetyltransferase: LQF10_16575, LQF10_17435; acetyl-CoA acyltransferase: LQF10_09840.

Tetrahydrofolate biosynthesis, GTP => THF (module M00126, partly present)
Step 1: GTP <=> Formamidopyrimidine nucleoside triphosphate. GTP + H2O <=> Formamidopyrimidine nucleoside triphosphate (R00428, EC 3.5.4.16). Catalysed by GTP cyclohydrolase IA: folE (LQF10_03400).
Step 2: Formamidopyrimidine nucleoside triphosphate <=> 2,5-Diaminopyrimidine nucleoside triphosphate. Formamidopyrimidine nucleoside triphosphate + H2O <=> 2,5-Diaminopyrimidine nucleoside triphosphate + Formate (R05046, EC 3.5.4.16). Catalysed by GTP cyclohydrolase IA: folE.
Step 3: 2,5-Diaminopyrimidine nucleoside triphosphate <=> 2,5-Diamino-6-(5'-triphosphoryl-3',4'-trihydroxy-2'-oxopentyl)-amino-4-oxopyrimidine (R05048, EC 3.5.4.16). Catalysed by GTP cyclohydrolase IA: folE.
Step 4: 2,5-Diamino-6-(5'-triphosphoryl-3',4'-trihydroxy-2'-oxopentyl)-amino-4-oxopyrimidine <=> 7,8-Dihydroneopterin 3'-triphosphate. 7,8-Dihydroneopterin 3'-triphosphate + H2O <=> 2,5-Diamino-6-(5'-triphosphoryl-3',4'-trihydroxy-2'-oxopentyl)-amino-4-oxopyrimidine (R04639, EC 3.5.4.16). Catalysed by GTP cyclohydrolase IA: folE.
Step 5: 7,8-Dihydroneopterin 3'-triphosphate <=> Dihydroneopterin phosphate. Reaction R04638. No gene is listed for this step.
Step 6: Dihydroneopterin phosphate <=> 7,8-Dihydroneopterin. Reaction R04621. No gene is listed for this step.
Step 7: 7,8-Dihydroneopterin <=> 6-(Hydroxymethyl)-7,8-dihydropterin. 7,8-Dihydroneopterin <=> Glycolaldehyde + 6-(Hydroxymethyl)-7,8-dihydropterin (R03504, EC 4.1.2.25). Catalysed by dihydroneopterin aldolase / 2-amino-4-hydroxy-6-hydroxymethyldihydropteridine diphosphokinase: folK (LQF10_03410).
Step 8: 6-(Hydroxymethyl)-7,8-dihydropterin <=> 6-Hydroxymethyl-7,8-dihydropterin diphosphate. ATP + 6-(Hydroxymethyl)-7,8-dihydropterin <=> AMP + 6-Hydroxymethyl-7,8-dihydropterin diphosphate (R03503, EC 2.7.6.3). Catalysed by dihydroneopterin aldolase / 2-amino-4-hydroxy-6-hydroxymethyldihydropteridine diphosphokinase: folK.
Step 9: From the product of step 7: 6-(Hydroxymethyl)-7,8-dihydropterin <=> Dihydropteroate. 6-(Hydroxymethyl)-7,8-dihydropterin + 4-Aminobenzoate <=> Dihydropteroate + H2O (R03066, EC 2.5.1.15). Catalysed by dihydropteroate synthase: folP (LQF10_03405), folP (LQF10_04570).
Step 10: From the product of step 8: 6-Hydroxymethyl-7,8-dihydropterin diphosphate <=> Dihydropteroate. 6-Hydroxymethyl-7,8-dihydropterin diphosphate + 4-Aminobenzoate <=> Diphosphate + Dihydropteroate (R03067, EC 2.5.1.15). Catalysed by dihydropteroate synthase: folP.
Step 11: Dihydropteroate <=> Dihydrofolate. ATP + Dihydropteroate + L-Glutamate <=> ADP + Orthophosphate + Dihydrofolate (R02237, EC 6.3.2.12, 6.3.2.17). Catalysed by dihydrofolate synthase / folylpolyglutamate synthase: LQF10_12340.
Step 12: Dihydrofolate <=> Tetrahydrofolate. Tetrahydrofolate + NAD+ <=> Dihydrofolate + NADH + H+ (R00936, EC 1.5.1.3). Catalysed by dihydrofolate reductase: LQF10_13975. Alternatively: Tetrahydrofolate + NADP+ <=> Dihydrofolate + NADPH + H+ (R00939, EC 1.5.1.3). Catalysed by dihydrofolate reductase: LQF10_13975.

Pentose phosphate pathway (Pentose phosphate cycle) (module M00004, partly present)
Step 1: beta-D-Glucose 6-phosphate <=> D-Glucono-1,5-lactone 6-phosphate. beta-D-Glucose 6-phosphate + NADP+ <=> D-Glucono-1,5-lactone 6-phosphate + NADPH + H+ (R02736, EC 1.1.1.363, 1.1.1.49). Catalysed by glucose-6-phosphate 1-dehydrogenase: LQF10_07980, zwf (LQF10_08625). Alternatively: beta-D-Glucose 6-phosphate + NAD+ <=> D-Glucono-1,5-lactone 6-phosphate + NADH + H+ (R10907, EC 1.1.1.363). Catalysed by glucose-6-phosphate 1-dehydrogenase: LQF10_07980, zwf.
Step 2: D-Glucono-1,5-lactone 6-phosphate <=> 6-Phospho-D-gluconate. Reaction R02035. No gene is listed for this step.
Step 3: 6-Phospho-D-gluconate <=> D-Ribulose 5-phosphate. 6-Phospho-D-gluconate + NADP+ <=> D-Ribulose 5-phosphate + CO2 + NADPH + H+ (R01528, EC 1.1.1.44). Catalysed by 6-phosphogluconate dehydrogenase: gnd (LQF10_00015), gndA (LQF10_10780). Alternatively: 6-Phospho-D-gluconate + NAD+ <=> D-Ribulose 5-phosphate + CO2 + NADH + H+ (R10221, EC 1.1.1.343). Catalysed by 6-phosphogluconate dehydrogenase: gnd, gndA.
Step 4: D-Ribulose 5-phosphate <=> D-Xylulose 5-phosphate. Reaction R01529 (rpe), as in step 4 of module M00007.
Step 5: From the product of step 3: D-Ribulose 5-phosphate <=> D-Ribose 5-phosphate. Reaction R01056 (LQF10_01990, LQF10_12630), as in step 5 of module M00007.
Step 6: D-Ribose 5-phosphate + D-Xylulose 5-phosphate <=> Sedoheptulose 7-phosphate + D-Glyceraldehyde 3-phosphate. Reaction R01641 (tkt), as in step 3 of module M00007.
Step 7: Sedoheptulose 7-phosphate + D-Glyceraldehyde 3-phosphate <=> D-Erythrose 4-phosphate + D-Fructose 6-phosphate. Reaction R08575 (tal), as in step 2 of module M00007.
Step 8: D-Erythrose 4-phosphate + D-Xylulose 5-phosphate <=> D-Fructose 6-phosphate + D-Glyceraldehyde 3-phosphate. Reaction R01067 (tkt), as in step 1 of module M00007.
Step 9: D-Fructose 6-phosphate <=> alpha-D-Glucose 6-phosphate. alpha-D-Glucose 6-phosphate <=> D-Fructose 6-phosphate (R13199, EC 5.3.1.9). Catalysed by glucose-6-phosphate isomerase: pgi (LQF10_17570).
Step 10: alpha-D-Glucose 6-phosphate <=> beta-D-Glucose 6-phosphate (R02739, EC 5.3.1.9). Catalysed by glucose-6-phosphate isomerase: pgi.

Reductive pentose phosphate cycle (Calvin cycle) (module M00165, partly present)
Step 1: CO2 + D-Ribulose 1,5-bisphosphate <=> 3-Phospho-D-glycerate. Reaction R00024. No gene is listed for this step.
Step 2: 3-Phospho-D-glycerate <=> 3-Phospho-D-glyceroyl phosphate. Reaction R01512 (LQF10_08590), as in step 3 of module M00002.
Step 3: 3-Phospho-D-glyceroyl phosphate <=> D-Glyceraldehyde 3-phosphate. Reaction R01061 (gap), as in step 2 of module M00002.
Step 4: D-Glyceraldehyde 3-phosphate <=> Glycerone phosphate. Reaction R01015 (tpiA), as in step 1 of module M00002.
Step 5: D-Glyceraldehyde 3-phosphate + Glycerone phosphate <=> D-Fructose 1,6-bisphosphate. D-Fructose 1,6-bisphosphate <=> Glycerone phosphate + D-Glyceraldehyde 3-phosphate (R01068, EC 4.1.2.13). Catalysed by fructose-bisphosphate aldolase, class II: LQF10_07915, LQF10_11020, fbaA (LQF10_16740).
Step 6: D-Fructose 1,6-bisphosphate <=> D-Fructose 6-phosphate. Reaction R00762. No gene is listed for this step.
Step 7: D-Fructose 6-phosphate + D-Glyceraldehyde 3-phosphate <=> D-Erythrose 4-phosphate + D-Xylulose 5-phosphate. Reaction R01067 (tkt), as in step 1 of module M00007.
Step 8: D-Erythrose 4-phosphate + Glycerone phosphate <=> Sedoheptulose 1,7-bisphosphate. Sedoheptulose 1,7-bisphosphate <=> Glycerone phosphate + D-Erythrose 4-phosphate (R01829, EC 4.1.2.13). Catalysed by fructose-bisphosphate aldolase, class II: LQF10_07915, LQF10_11020, fbaA.
Step 9: From the product of step 7: D-Erythrose 4-phosphate + D-Fructose 6-phosphate <=> Sedoheptulose 7-phosphate + D-Glyceraldehyde 3-phosphate. Reaction R08575 (tal), as in step 2 of module M00007.
Step 10: From the product of step 8: Sedoheptulose 1,7-bisphosphate <=> Sedoheptulose 7-phosphate. Reaction R01845. No gene is listed for this step.
Step 11: Sedoheptulose 7-phosphate + D-Glyceraldehyde 3-phosphate <=> D-Ribose 5-phosphate + D-Xylulose 5-phosphate. Reaction R01641 (tkt), as in step 3 of module M00007.
Step 12: D-Ribose 5-phosphate <=> D-Ribulose 5-phosphate. Reaction R01056 (LQF10_01990, LQF10_12630), as in step 5 of module M00007.
Step 13: From the product of step 11: D-Xylulose 5-phosphate <=> D-Ribulose 5-phosphate. Reaction R01529 (rpe), as in step 4 of module M00007.
Step 14: D-Ribulose 5-phosphate <=> D-Ribulose 1,5-bisphosphate. Reaction R01523. No gene is listed for this step.

Heme biosynthesis, plants and bacteria, glutamate => heme (module M00121, partly present)
Step 1: L-Glutamate <=> L-Glutamyl-tRNA(Glu). tRNA(Glu) + L-Glutamate + ATP <=> L-Glutamyl-tRNA(Glu) + Diphosphate + AMP (R05578, EC 6.1.1.17). Catalysed by glutamyl-tRNA synthetase: gltX (LQF10_06825).
Step 2: L-Glutamyl-tRNA(Glu) <=> (S)-4-Amino-5-oxopentanoate. Reaction R04109 (LQF10_06645), as in step 1 of module M00846.
Step 3: (S)-4-Amino-5-oxopentanoate <=> 5-Aminolevulinate. Reaction R02272 (hemL), as in step 2 of module M00846.
Step 4: 5-Aminolevulinate <=> Porphobilinogen. Reaction R00036 (hemB), as in step 3 of module M00846.
Step 5: Porphobilinogen <=> Hydroxymethylbilane. Reaction R00084 (hemC), as in step 4 of module M00846.
Step 6: Hydroxymethylbilane <=> Uroporphyrinogen III. Reaction R03165 (LQF10_12520), as in step 5 of module M00846.
Step 7: Uroporphyrinogen III <=> Coproporphyrinogen III. Uroporphyrinogen III <=> Coproporphyrinogen III + 4 CO2 (R03197, EC 4.1.1.37). Catalysed by uroporphyrinogen decarboxylase: hemE (LQF10_06670).
Step 8: Coproporphyrinogen III <=> Protoporphyrinogen IX. Reaction R03220 or R06895. No gene is listed for this step.
Step 9: Protoporphyrinogen IX <=> Protoporphyrin. Protoporphyrinogen IX + 3 Oxygen <=> Protoporphyrin + 3 Hydrogen peroxide (R03222, EC 1.3.3.4). Catalysed by protoporphyrinogen/coproporphyrinogen III oxidase: LQF10_06675.
Step 10: Protoporphyrin <=> Heme. Protoporphyrin + Fe2+ <=> Heme + 2 H+ (R00310, EC 4.98.1.1). Catalysed by protoporphyrin/coproporphyrin ferrochelatase: LQF10_06685.

Reductive citrate cycle (Arnon-Buchanan cycle) (module M00173, partly present)
Step 1: Acetyl-CoA <=> Pyruvate. Reaction R01196 or R10866. No gene is listed for this step.
Step 2: Pyruvate <=> Phosphoenolpyruvate. ATP + Pyruvate + H2O <=> AMP + Phosphoenolpyruvate + Orthophosphate (R00199, EC 2.7.9.2). Catalysed by pyruvate, water dikinase: LQF10_07435.
Step 3: Phosphoenolpyruvate <=> Oxaloacetate. Orthophosphate + Oxaloacetate <=> H2O + Phosphoenolpyruvate + CO2 (R00345, EC 4.1.1.31). Catalysed by phosphoenolpyruvate carboxylase: LQF10_13215.
Step 4: Oxaloacetate <=> (S)-Malate. Reaction R00342 (LQF10_14440), as in step 10 of module M00009.
Step 5: (S)-Malate <=> Fumarate. Reaction R01082 (LQF10_14675), as in step 9 of module M00009.
Step 6: Fumarate <=> Succinate. Reaction R02164 (LQF10_05825, LQF10_15790, LQF10_05830, LQF10_05820), as in step 8 of module M00009.
Step 7: Succinate <=> Succinyl-CoA. Reaction R00405 (sucD, sucC), as in step 7 of module M00009.
Step 8: Succinyl-CoA <=> 2-Oxoglutarate. Reaction R01197. No gene is listed for this step.
Step 9: 2-Oxoglutarate <=> Isocitrate. Reaction R00267 (LQF10_05120), as in step 3 of module M00009.
Step 10: Isocitrate <=> cis-Aconitate. Reaction R01900 (acnA), as in step 2 of module M00009.
Step 11: cis-Aconitate <=> Citrate. Reaction R01325 (acnA), as in step 2 of module M00009.
Step 12: Citrate <=> (3S)-Citryl-CoA. Reaction R01322. No gene is listed for this step.
Step 13: (3S)-Citryl-CoA <=> Oxaloacetate + Acetyl-CoA. Reaction R00354. No gene is listed for this step.

Riboflavin biosynthesis, plants and bacteria, GTP => riboflavin/FMN/FAD (module M00125, partly present)
Step 1: GTP <=> 2,5-Diamino-6-(5-phospho-D-ribosylamino)pyrimidin-4(3H)-one. GTP + 4 H2O <=> Formate + 2,5-Diamino-6-(5-phospho-D-ribosylamino)pyrimidin-4(3H)-one + 2 Orthophosphate (R00425, EC 3.5.4.25). Catalysed by 3,4-dihydroxy 2-butanone 4-phosphate synthase / GTP cyclohydrolase II: ribB (LQF10_02620).
Step 2: 2,5-Diamino-6-(5-phospho-D-ribosylamino)pyrimidin-4(3H)-one <=> 5-Amino-6-(5'-phosphoribosylamino)uracil. 2,5-Diamino-6-(5-phospho-D-ribosylamino)pyrimidin-4(3H)-one + H2O <=> 5-Amino-6-(5'-phosphoribosylamino)uracil + Ammonia (R03459, EC 3.5.4.26). Catalysed by diaminohydroxyphosphoribosylaminopyrimidine deaminase / 5-amino-6-(5-phosphoribosylamino)uracil reductase: ribD (LQF10_02610).
Step 3: 5-Amino-6-(5'-phosphoribosylamino)uracil <=> 5-Amino-6-(5'-phospho-D-ribitylamino)uracil. 5-Amino-6-(5'-phospho-D-ribitylamino)uracil + NADP+ <=> 5-Amino-6-(5'-phosphoribosylamino)uracil + NADPH + H+ (R03458, EC 1.1.1.193). Catalysed by diaminohydroxyphosphoribosylaminopyrimidine deaminase / 5-amino-6-(5-phosphoribosylamino)uracil reductase: ribD.
Step 4: 5-Amino-6-(5'-phospho-D-ribitylamino)uracil <=> 5-Amino-6-(1-D-ribitylamino)uracil. Reaction R07280. No gene is listed for this step.
Step 5: New starting compound: D-Ribulose 5-phosphate <=> L-3,4-Dihydroxybutan-2-one 4-phosphate. D-Ribulose 5-phosphate <=> L-3,4-Dihydroxybutan-2-one 4-phosphate + Formate (R07281, EC 4.1.99.12). Catalysed by 3,4-dihydroxy 2-butanone 4-phosphate synthase / GTP cyclohydrolase II: ribB.
Step 6: 5-Amino-6-(1-D-ribitylamino)uracil + L-3,4-Dihydroxybutan-2-one 4-phosphate <=> 6,7-Dimethyl-8-(D-ribityl)lumazine. 5-Amino-6-(1-D-ribitylamino)uracil + L-3,4-Dihydroxybutan-2-one 4-phosphate <=> 6,7-Dimethyl-8-(D-ribityl)lumazine + 2 H2O + Orthophosphate (R04457, EC 2.5.1.78). Catalysed by 6,7-dimethyl-8-ribityllumazine synthase: ribH (LQF10_02625).
Step 7: 6,7-Dimethyl-8-(D-ribityl)lumazine <=> Riboflavin. 2 6,7-Dimethyl-8-(D-ribityl)lumazine <=> Riboflavin + 5-Amino-6-(1-D-ribitylamino)uracil (R00066, EC 2.5.1.9). Catalysed by riboflavin synthase: LQF10_02615.
